v1 (niazchebuet/mazie_CH): Carotenoid biosynthesis (part 3 of 6)
Organism: Zea mays
83 reactions and 61 genes.
The model file names no subsystems; reactions are grouped by the subsystem or pathway that their identifiers have in BiGG, VMH, KEGG or MetaCyc, so a group may be only a fragment of its pathway.

- All-Trans-Neurosporene -> Beta-Zeacarotene in the  Bundle sheath plastid. carotenoid beta-end group lyase (decyclizing), encoded by LOC100501810 [GRMZM2G062151] or AC209987.4_FG002 or LOC100501810 [GRMZM2G062151] or LOC103635008 [GRMZM2G075161] or LOC100501810 [GRMZM2G062151] or LOC100194166 [GRMZM2G159353] or LOC100501810 [GRMZM2G062151] or LOC103636404 [GRMZM2G470442] or LOC100501810 [GRMZM2G062151] or LOC100384722 [GRMZM2G143235] or LOC100501810 [GRMZM2G062151] or LOC100193331 [GRMZM2G103773] or LOC100501810 [GRMZM2G062151] or LOC100281654 [GRMZM2G140915] or LOC100501810 [GRMZM2G062151] or GRMZM2G058925 or LOC100501810 [GRMZM2G062151] or LOC100280087 [GRMZM2G015542] or LOC100501810 [GRMZM2G062151] or LOC103638801 [GRMZM2G013956] or LOC100501810 [GRMZM2G062151] or LOC103632819 [GRMZM2G431288] or LOC100501810 [GRMZM2G062151] or GRMZM2G013357 or LOC100501810 [GRMZM2G062151] or LOC100193602 [GRMZM2G057086] or LOC100501810 [GRMZM2G062151] or LOC100272666 [GRMZM2G012391] or LOC100501810 [GRMZM2G062151] or LOC100126887 [GRMZM2G167986] or LOC100501810 [GRMZM2G062151] or LOC100501739 [GRMZM2G013082] or LOC100501810 [GRMZM2G062151] or LOC100273063 [GRMZM2G070109] or LOC100501810 [GRMZM2G062151] or LOC100273463 [GRMZM2G350020] or LOC100501810 [GRMZM2G062151] or AC205536.3_FG003 or LOC100501810 [GRMZM2G062151] or LOC100191305 [GRMZM2G004161] or LOC100501810 [GRMZM2G062151] or LOC103646156 [GRMZM2G078373] or LOC100501810 [GRMZM2G062151] or AC210173.4_FG005 or LOC100501810 [GRMZM2G062151] or GRMZM2G012966 or AC209987.4_FG002 or LOC103635008 [GRMZM2G075161] or AC209987.4_FG002 or LOC100194166 [GRMZM2G159353] or AC209987.4_FG002 or LOC103636404 [GRMZM2G470442] or AC209987.4_FG002 or LOC100384722 [GRMZM2G143235] or AC209987.4_FG002 or LOC100193331 [GRMZM2G103773] or AC209987.4_FG002 or LOC100281654 [GRMZM2G140915] or AC209987.4_FG002 or GRMZM2G058925 or AC209987.4_FG002 or LOC100280087 [GRMZM2G015542] or AC209987.4_FG002 or LOC103638801 [GRMZM2G013956] or AC209987.4_FG002 or LOC103632819 [GRMZM2G431288] or AC209987.4_FG002 or GRMZM2G013357 or AC209987.4_FG002 or LOC100193602 [GRMZM2G057086] or AC209987.4_FG002 or LOC100272666 [GRMZM2G012391] or AC209987.4_FG002 or LOC100126887 [GRMZM2G167986] or AC209987.4_FG002 or LOC100501739 [GRMZM2G013082] or AC209987.4_FG002 or LOC100273063 [GRMZM2G070109] or AC209987.4_FG002 or LOC100273463 [GRMZM2G350020] or AC209987.4_FG002 or AC205536.3_FG003 or AC209987.4_FG002 or LOC100191305 [GRMZM2G004161] or AC209987.4_FG002 or LOC103646156 [GRMZM2G078373] or AC209987.4_FG002 or AC210173.4_FG005 or AC209987.4_FG002 or GRMZM2G012966 or LOC103635008 [GRMZM2G075161] or LOC100194166 [GRMZM2G159353] or LOC103635008 [GRMZM2G075161] or LOC103636404 [GRMZM2G470442] or LOC103635008 [GRMZM2G075161] or LOC100384722 [GRMZM2G143235] or LOC103635008 [GRMZM2G075161] or LOC100193331 [GRMZM2G103773] or LOC103635008 [GRMZM2G075161] or LOC100281654 [GRMZM2G140915] or LOC103635008 [GRMZM2G075161] or GRMZM2G058925 or LOC103635008 [GRMZM2G075161] or LOC100280087 [GRMZM2G015542] or LOC103635008 [GRMZM2G075161] or LOC103638801 [GRMZM2G013956] or LOC103635008 [GRMZM2G075161] or LOC103632819 [GRMZM2G431288] or LOC103635008 [GRMZM2G075161] or GRMZM2G013357 or LOC103635008 [GRMZM2G075161] or LOC100193602 [GRMZM2G057086] or LOC103635008 [GRMZM2G075161] or LOC100272666 [GRMZM2G012391] or LOC103635008 [GRMZM2G075161] or LOC100126887 [GRMZM2G167986] or LOC103635008 [GRMZM2G075161] or LOC100501739 [GRMZM2G013082] or LOC103635008 [GRMZM2G075161] or LOC100273063 [GRMZM2G070109] or LOC103635008 [GRMZM2G075161] or LOC100273463 [GRMZM2G350020] or LOC103635008 [GRMZM2G075161] or AC205536.3_FG003 or LOC103635008 [GRMZM2G075161] or LOC100191305 [GRMZM2G004161] or LOC103635008 [GRMZM2G075161] or LOC103646156 [GRMZM2G078373] or LOC103635008 [GRMZM2G075161] or AC210173.4_FG005 or LOC103635008 [GRMZM2G075161] or GRMZM2G012966 or LOC100194166 [GRMZM2G159353] or LOC103636404 [GRMZM2G470442] or LOC100194166 [GRMZM2G159353] or LOC100384722 [GRMZM2G143235] or LOC100194166 [GRMZM2G159353] or LOC100193331 [GRMZM2G103773] or LOC100194166 [GRMZM2G159353] or LOC100281654 [GRMZM2G140915] or LOC100194166 [GRMZM2G159353] or GRMZM2G058925 or LOC100194166 [GRMZM2G159353] or LOC100280087 [GRMZM2G015542] or LOC100194166 [GRMZM2G159353] or LOC103638801 [GRMZM2G013956] or LOC100194166 [GRMZM2G159353] or LOC103632819 [GRMZM2G431288] or LOC100194166 [GRMZM2G159353] or GRMZM2G013357 or LOC100194166 [GRMZM2G159353] or LOC100193602 [GRMZM2G057086] or LOC100194166 [GRMZM2G159353] or LOC100272666 [GRMZM2G012391] or LOC100194166 [GRMZM2G159353] or LOC100126887 [GRMZM2G167986] or LOC100194166 [GRMZM2G159353] or LOC100501739 [GRMZM2G013082] or LOC100194166 [GRMZM2G159353] or LOC100273063 [GRMZM2G070109] or LOC100194166 [GRMZM2G159353] or LOC100273463 [GRMZM2G350020] or LOC100194166 [GRMZM2G159353] or AC205536.3_FG003 or LOC100194166 [GRMZM2G159353] or LOC100191305 [GRMZM2G004161] or LOC100194166 [GRMZM2G159353] or LOC103646156 [GRMZM2G078373] or LOC100194166 [GRMZM2G159353] or AC210173.4_FG005 or LOC100194166 [GRMZM2G159353] or GRMZM2G012966 or LOC103636404 [GRMZM2G470442] or LOC100384722 [GRMZM2G143235] or LOC103636404 [GRMZM2G470442] or LOC100193331 [GRMZM2G103773] or LOC103636404 [GRMZM2G470442] or LOC100281654 [GRMZM2G140915] or LOC103636404 [GRMZM2G470442] or GRMZM2G058925 or LOC103636404 [GRMZM2G470442] or LOC100280087 [GRMZM2G015542] or LOC103636404 [GRMZM2G470442] or LOC103638801 [GRMZM2G013956] or LOC103636404 [GRMZM2G470442] or LOC103632819 [GRMZM2G431288] or LOC103636404 [GRMZM2G470442] or GRMZM2G013357 or LOC103636404 [GRMZM2G470442] or LOC100193602 [GRMZM2G057086] or LOC103636404 [GRMZM2G470442] or LOC100272666 [GRMZM2G012391] or LOC103636404 [GRMZM2G470442] or LOC100126887 [GRMZM2G167986] or LOC103636404 [GRMZM2G470442] or LOC100501739 [GRMZM2G013082] or LOC103636404 [GRMZM2G470442] or LOC100273063 [GRMZM2G070109] or LOC103636404 [GRMZM2G470442] or LOC100273463 [GRMZM2G350020] or LOC103636404 [GRMZM2G470442] or AC205536.3_FG003 or LOC103636404 [GRMZM2G470442] or LOC100191305 [GRMZM2G004161] or LOC103636404 [GRMZM2G470442] or LOC103646156 [GRMZM2G078373] or LOC103636404 [GRMZM2G470442] or AC210173.4_FG005 or LOC103636404 [GRMZM2G470442] or GRMZM2G012966 or LOC100384722 [GRMZM2G143235] or LOC100193331 [GRMZM2G103773] or LOC100384722 [GRMZM2G143235] or LOC100281654 [GRMZM2G140915] or LOC100384722 [GRMZM2G143235] or GRMZM2G058925 or LOC100384722 [GRMZM2G143235] or LOC100280087 [GRMZM2G015542] or LOC100384722 [GRMZM2G143235] or LOC103638801 [GRMZM2G013956] or LOC100384722 [GRMZM2G143235] or LOC103632819 [GRMZM2G431288] or LOC100384722 [GRMZM2G143235] or GRMZM2G013357 or LOC100384722 [GRMZM2G143235] or LOC100193602 [GRMZM2G057086] or LOC100384722 [GRMZM2G143235] or LOC100272666 [GRMZM2G012391] or LOC100384722 [GRMZM2G143235] or LOC100126887 [GRMZM2G167986] or LOC100384722 [GRMZM2G143235] or LOC100501739 [GRMZM2G013082] or LOC100384722 [GRMZM2G143235] or LOC100273063 [GRMZM2G070109] or LOC100384722 [GRMZM2G143235] or LOC100273463 [GRMZM2G350020] or LOC100384722 [GRMZM2G143235] or AC205536.3_FG003 or LOC100384722 [GRMZM2G143235] or LOC100191305 [GRMZM2G004161] or LOC100384722 [GRMZM2G143235] or LOC103646156 [GRMZM2G078373] or LOC100384722 [GRMZM2G143235] or AC210173.4_FG005 or LOC100384722 [GRMZM2G143235] or GRMZM2G012966 or LOC100193331 [GRMZM2G103773] or LOC100281654 [GRMZM2G140915] or LOC100193331 [GRMZM2G103773] or GRMZM2G058925 or LOC100193331 [GRMZM2G103773] or LOC100280087 [GRMZM2G015542] or LOC100193331 [GRMZM2G103773] or LOC103638801 [GRMZM2G013956] or LOC100193331 [GRMZM2G103773] or LOC103632819 [GRMZM2G431288] or LOC100193331 [GRMZM2G103773] or GRMZM2G013357 or LOC100193331 [GRMZM2G103773] or LOC100193602 [GRMZM2G057086] or LOC100193331 [GRMZM2G103773] or LOC100272666 [GRMZM2G012391] or LOC100193331 [GRMZM2G103773] or LOC100126887 [GRMZM2G167986] or LOC100193331 [GRMZM2G103773] or LOC100501739 [GRMZM2G013082] or LOC100193331 [GRMZM2G103773] or LOC100273063 [GRMZM2G070109] or LOC100193331 [GRMZM2G103773] or LOC100273463 [GRMZM2G350020] or LOC100193331 [GRMZM2G103773] or AC205536.3_FG003 or LOC100193331 [GRMZM2G103773] or LOC100191305 [GRMZM2G004161] or LOC100193331 [GRMZM2G103773] or LOC103646156 [GRMZM2G078373] or LOC100193331 [GRMZM2G103773] or AC210173.4_FG005 or LOC100193331 [GRMZM2G103773] or GRMZM2G012966 or LOC100281654 [GRMZM2G140915] or GRMZM2G058925 or LOC100281654 [GRMZM2G140915] or LOC100280087 [GRMZM2G015542] or LOC100281654 [GRMZM2G140915] or LOC103638801 [GRMZM2G013956] or LOC100281654 [GRMZM2G140915] or LOC103632819 [GRMZM2G431288] or LOC100281654 [GRMZM2G140915] or GRMZM2G013357 or LOC100281654 [GRMZM2G140915] or LOC100193602 [GRMZM2G057086] or LOC100281654 [GRMZM2G140915] or LOC100272666 [GRMZM2G012391] or LOC100281654 [GRMZM2G140915] or LOC100126887 [GRMZM2G167986] or LOC100281654 [GRMZM2G140915] or LOC100501739 [GRMZM2G013082] or LOC100281654 [GRMZM2G140915] or LOC100273063 [GRMZM2G070109] or LOC100281654 [GRMZM2G140915] or LOC100273463 [GRMZM2G350020] or LOC100281654 [GRMZM2G140915] or AC205536.3_FG003 or LOC100281654 [GRMZM2G140915] or LOC100191305 [GRMZM2G004161] or LOC100281654 [GRMZM2G140915] or LOC103646156 [GRMZM2G078373] or LOC100281654 [GRMZM2G140915] or AC210173.4_FG005 or LOC100281654 [GRMZM2G140915] or GRMZM2G012966 or GRMZM2G058925 or LOC100280087 [GRMZM2G015542] or GRMZM2G058925 or LOC103638801 [GRMZM2G013956] or GRMZM2G058925 or LOC103632819 [GRMZM2G431288] or GRMZM2G058925 or GRMZM2G013357 or GRMZM2G058925 or LOC100193602 [GRMZM2G057086] or GRMZM2G058925 or LOC100272666 [GRMZM2G012391] or GRMZM2G058925 or LOC100126887 [GRMZM2G167986] or GRMZM2G058925 or LOC100501739 [GRMZM2G013082] or GRMZM2G058925 or LOC100273063 [GRMZM2G070109] or GRMZM2G058925 or LOC100273463 [GRMZM2G350020] or GRMZM2G058925 or AC205536.3_FG003 or GRMZM2G058925 or LOC100191305 [GRMZM2G004161] or GRMZM2G058925 or LOC103646156 [GRMZM2G078373] or GRMZM2G058925 or AC210173.4_FG005 or GRMZM2G058925 or GRMZM2G012966 or LOC100280087 [GRMZM2G015542] or LOC103638801 [GRMZM2G013956] or LOC100280087 [GRMZM2G015542] or LOC103632819 [GRMZM2G431288] or LOC100280087 [GRMZM2G015542] or GRMZM2G013357 or LOC100280087 [GRMZM2G015542] or LOC100193602 [GRMZM2G057086] or LOC100280087 [GRMZM2G015542] or LOC100272666 [GRMZM2G012391] or LOC100280087 [GRMZM2G015542] or LOC100126887 [GRMZM2G167986] or LOC100280087 [GRMZM2G015542] or LOC100501739 [GRMZM2G013082] or LOC100280087 [GRMZM2G015542] or LOC100273063 [GRMZM2G070109] or LOC100280087 [GRMZM2G015542] or LOC100273463 [GRMZM2G350020] or LOC100280087 [GRMZM2G015542] or AC205536.3_FG003 or LOC100280087 [GRMZM2G015542] or LOC100191305 [GRMZM2G004161] or LOC100280087 [GRMZM2G015542] or LOC103646156 [GRMZM2G078373] or LOC100280087 [GRMZM2G015542] or AC210173.4_FG005 or LOC100280087 [GRMZM2G015542] or GRMZM2G012966 or LOC103638801 [GRMZM2G013956] or LOC103632819 [GRMZM2G431288] or LOC103638801 [GRMZM2G013956] or GRMZM2G013357 or LOC103638801 [GRMZM2G013956] or LOC100193602 [GRMZM2G057086] or LOC103638801 [GRMZM2G013956] or LOC100272666 [GRMZM2G012391] or LOC103638801 [GRMZM2G013956] or LOC100126887 [GRMZM2G167986] or LOC103638801 [GRMZM2G013956] or LOC100501739 [GRMZM2G013082] or LOC103638801 [GRMZM2G013956] or LOC100273063 [GRMZM2G070109] or LOC103638801 [GRMZM2G013956] or LOC100273463 [GRMZM2G350020] or LOC103638801 [GRMZM2G013956] or AC205536.3_FG003 or LOC103638801 [GRMZM2G013956] or LOC100191305 [GRMZM2G004161] or LOC103638801 [GRMZM2G013956] or LOC103646156 [GRMZM2G078373] or LOC103638801 [GRMZM2G013956] or AC210173.4_FG005 or LOC103638801 [GRMZM2G013956] or GRMZM2G012966 or LOC103632819 [GRMZM2G431288] or GRMZM2G013357 or LOC103632819 [GRMZM2G431288] or LOC100193602 [GRMZM2G057086] or LOC103632819 [GRMZM2G431288] or LOC100272666 [GRMZM2G012391] or LOC103632819 [GRMZM2G431288] or LOC100126887 [GRMZM2G167986] or LOC103632819 [GRMZM2G431288] or LOC100501739 [GRMZM2G013082] or LOC103632819 [GRMZM2G431288] or LOC100273063 [GRMZM2G070109] or LOC103632819 [GRMZM2G431288] or LOC100273463 [GRMZM2G350020] or LOC103632819 [GRMZM2G431288] or AC205536.3_FG003 or LOC103632819 [GRMZM2G431288] or LOC100191305 [GRMZM2G004161] or LOC103632819 [GRMZM2G431288] or LOC103646156 [GRMZM2G078373] or LOC103632819 [GRMZM2G431288] or AC210173.4_FG005 or LOC103632819 [GRMZM2G431288] or GRMZM2G012966 or GRMZM2G013357 or LOC100193602 [GRMZM2G057086] or GRMZM2G013357 or LOC100272666 [GRMZM2G012391] or GRMZM2G013357 or LOC100126887 [GRMZM2G167986] or GRMZM2G013357 or LOC100501739 [GRMZM2G013082] or GRMZM2G013357 or LOC100273063 [GRMZM2G070109] or GRMZM2G013357 or LOC100273463 [GRMZM2G350020] or GRMZM2G013357 or AC205536.3_FG003 or GRMZM2G013357 or LOC100191305 [GRMZM2G004161] or GRMZM2G013357 or LOC103646156 [GRMZM2G078373] or GRMZM2G013357 or AC210173.4_FG005 or GRMZM2G013357 or GRMZM2G012966 or LOC100193602 [GRMZM2G057086] or LOC100272666 [GRMZM2G012391] or LOC100193602 [GRMZM2G057086] or LOC100126887 [GRMZM2G167986] or LOC100193602 [GRMZM2G057086] or LOC100501739 [GRMZM2G013082] or LOC100193602 [GRMZM2G057086] or LOC100273063 [GRMZM2G070109] or LOC100193602 [GRMZM2G057086] or LOC100273463 [GRMZM2G350020] or LOC100193602 [GRMZM2G057086] or AC205536.3_FG003 or LOC100193602 [GRMZM2G057086] or LOC100191305 [GRMZM2G004161] or LOC100193602 [GRMZM2G057086] or LOC103646156 [GRMZM2G078373] or LOC100193602 [GRMZM2G057086] or AC210173.4_FG005 or LOC100193602 [GRMZM2G057086] or GRMZM2G012966 or LOC100272666 [GRMZM2G012391] or LOC100126887 [GRMZM2G167986] or LOC100272666 [GRMZM2G012391] or LOC100501739 [GRMZM2G013082] or LOC100272666 [GRMZM2G012391] or LOC100273063 [GRMZM2G070109] or LOC100272666 [GRMZM2G012391] or LOC100273463 [GRMZM2G350020] or LOC100272666 [GRMZM2G012391] or AC205536.3_FG003 or LOC100272666 [GRMZM2G012391] or LOC100191305 [GRMZM2G004161] or LOC100272666 [GRMZM2G012391] or LOC103646156 [GRMZM2G078373] or LOC100272666 [GRMZM2G012391] or AC210173.4_FG005 or LOC100272666 [GRMZM2G012391] or GRMZM2G012966 or LOC100126887 [GRMZM2G167986] or LOC100501739 [GRMZM2G013082] or LOC100126887 [GRMZM2G167986] or LOC100273063 [GRMZM2G070109] or LOC100126887 [GRMZM2G167986] or LOC100273463 [GRMZM2G350020] or LOC100126887 [GRMZM2G167986] or AC205536.3_FG003 or LOC100126887 [GRMZM2G167986] or LOC100191305 [GRMZM2G004161] or LOC100126887 [GRMZM2G167986] or LOC103646156 [GRMZM2G078373] or LOC100126887 [GRMZM2G167986] or AC210173.4_FG005 or LOC100126887 [GRMZM2G167986] or GRMZM2G012966 or LOC100501739 [GRMZM2G013082] or LOC100273063 [GRMZM2G070109] or LOC100501739 [GRMZM2G013082] or LOC100273463 [GRMZM2G350020] or LOC100501739 [GRMZM2G013082] or AC205536.3_FG003 or LOC100501739 [GRMZM2G013082] or LOC100191305 [GRMZM2G004161] or LOC100501739 [GRMZM2G013082] or LOC103646156 [GRMZM2G078373] or LOC100501739 [GRMZM2G013082] or AC210173.4_FG005 or LOC100501739 [GRMZM2G013082] or GRMZM2G012966 or LOC100273063 [GRMZM2G070109] or LOC100273463 [GRMZM2G350020] or LOC100273063 [GRMZM2G070109] or AC205536.3_FG003 or LOC100273063 [GRMZM2G070109] or LOC100191305 [GRMZM2G004161] or LOC100273063 [GRMZM2G070109] or LOC103646156 [GRMZM2G078373] or LOC100273063 [GRMZM2G070109] or AC210173.4_FG005 or LOC100273063 [GRMZM2G070109] or GRMZM2G012966 or LOC100273463 [GRMZM2G350020] or AC205536.3_FG003 or LOC100273463 [GRMZM2G350020] or LOC100191305 [GRMZM2G004161] or LOC100273463 [GRMZM2G350020] or LOC103646156 [GRMZM2G078373] or LOC100273463 [GRMZM2G350020] or AC210173.4_FG005 or LOC100273463 [GRMZM2G350020] or GRMZM2G012966 or AC205536.3_FG003 or LOC100191305 [GRMZM2G004161] or AC205536.3_FG003 or LOC103646156 [GRMZM2G078373] or AC205536.3_FG003 or AC210173.4_FG005 or AC205536.3_FG003 or GRMZM2G012966 or LOC100191305 [GRMZM2G004161] or LOC103646156 [GRMZM2G078373] or LOC100191305 [GRMZM2G004161] or AC210173.4_FG005 or LOC100191305 [GRMZM2G004161] or GRMZM2G012966 or LOC103646156 [GRMZM2G078373] or AC210173.4_FG005 or LOC103646156 [GRMZM2G078373] or GRMZM2G012966 or AC210173.4_FG005 or GRMZM2G012966.
- Beta-Zeacarotene -> 7,8-Dihydro-Beta-Carotene in the  Bundle sheath plastid. carotenoid beta-end group lyase (decyclizing), encoded by AC205536.3_FG003.
- Prephytoene Diphosphate <-> Diphosphate + 15-Cis-Phytoene in the  Bundle sheath plastid. prephytoene diphosphate geranylgeranyl-diphosphate geranylgeranyltransferase, encoded by LOC542686 [GRMZM2G149317].
- 15-Cis-Phytoene + Plastoquinone -> Plastoquinol + 15,9'-Dicis-Phytofluene in the  Bundle sheath plastid. 15-cis-phytoene:plastoquinone oxidoreductase, encoded by GRMZM2G410515.
- Plastoquinone + 15,9'-Dicis-Phytofluene -> 9,15,9'-Tricis-Zeta-Carotene + Plastoquinol in the  Bundle sheath plastid. 15,9'-dicis-phytofluene plastoquinone oxidoreductase, encoded by GRMZM2G410515.
- 9,15,9'-Tricis-Zeta-Carotene -> 9,9'-Dicis-Zeta-Carotene in the  Bundle sheath plastid. 9,15,9'-tricis-zeta-carotene cis-trans-isomerase, encoded by LOC100194203 [GRMZM2G011746].
- 2 Geranylgeranyl Diphosphate -> Diphosphate + Prephytoene Diphosphate in the  Mesophyll plastid. Geranylgeranyl-diphosphate geranylgeranyl-diphosphate geranylgeranyltransferase, encoded by LOC542686 [GRMZM2G149317].
- Prephytoene Diphosphate -> Diphosphate + 15-Cis-Phytoene in the  Mesophyll plastid. prephytoene diphosphate geranylgeranyl-diphosphate geranylgeranyltransferase, encoded by LOC542686 [GRMZM2G149317] or LOC100136882 [GRMZM2G300348].
- Prephytoene Diphosphate <-> Diphosphate + 15-Cis-Phytoene in the  Mesophyll plastid. prephytoene diphosphate geranylgeranyl-diphosphate geranylgeranyltransferase, encoded by LOC542686 [GRMZM2G149317].
- 15-Cis-Phytoene + Plastoquinone -> Plastoquinol + 15,9'-Dicis-Phytofluene in the  Mesophyll plastid. 15-cis-phytoene:plastoquinone oxidoreductase, encoded by GRMZM2G410515.
- Plastoquinone + 15,9'-Dicis-Phytofluene -> 9,15,9'-Tricis-Zeta-Carotene + Plastoquinol in the  Mesophyll plastid. 15,9'-dicis-phytofluene plastoquinone oxidoreductase, encoded by GRMZM2G410515.
- 9,15,9'-Tricis-Zeta-Carotene -> 9,9'-Dicis-Zeta-Carotene in the  Mesophyll plastid. 9,15,9'-tricis-zeta-carotene cis-trans-isomerase, encoded by LOC100194203 [GRMZM2G011746].
- Oxygen + Donor-H2 + All-Trans-Zeta-Carotene <-> 2 H2O + Acceptor + All-Trans-Neurosporene in the  Mesophyll plastid. zeta-Carotene, hydrogen-donor oxygen oxidoreductase, encoded by GRMZM2G454952.
- Oxygen + Donor-H2 + All-Trans-Neurosporene <-> 2 H2O + Acceptor + Lycopene in the  Mesophyll plastid. Neurosporene, hydrogen-donor oxygen oxidoreductase, encoded by GRMZM2G454952.
- Lycopene -> Gamma-Carotene in the  Mesophyll plastid. carotenoid beta-end group lyase (decyclizing), encoded by LOC100501810 [GRMZM2G062151] or AC209987.4_FG002 or LOC100501810 [GRMZM2G062151] or LOC103635008 [GRMZM2G075161] or LOC100501810 [GRMZM2G062151] or LOC100194166 [GRMZM2G159353] or LOC100501810 [GRMZM2G062151] or LOC103636404 [GRMZM2G470442] or LOC100501810 [GRMZM2G062151] or LOC100384722 [GRMZM2G143235] or LOC100501810 [GRMZM2G062151] or LOC100193331 [GRMZM2G103773] or LOC100501810 [GRMZM2G062151] or LOC100281654 [GRMZM2G140915] or LOC100501810 [GRMZM2G062151] or GRMZM2G058925 or LOC100501810 [GRMZM2G062151] or LOC100280087 [GRMZM2G015542] or LOC100501810 [GRMZM2G062151] or LOC103638801 [GRMZM2G013956] or LOC100501810 [GRMZM2G062151] or LOC103632819 [GRMZM2G431288] or LOC100501810 [GRMZM2G062151] or GRMZM2G013357 or LOC100501810 [GRMZM2G062151] or LOC100193602 [GRMZM2G057086] or LOC100501810 [GRMZM2G062151] or LOC100272666 [GRMZM2G012391] or LOC100501810 [GRMZM2G062151] or LOC100126887 [GRMZM2G167986] or LOC100501810 [GRMZM2G062151] or LOC100501739 [GRMZM2G013082] or LOC100501810 [GRMZM2G062151] or LOC100273063 [GRMZM2G070109] or LOC100501810 [GRMZM2G062151] or LOC100273463 [GRMZM2G350020] or LOC100501810 [GRMZM2G062151] or AC205536.3_FG003 or LOC100501810 [GRMZM2G062151] or LOC100191305 [GRMZM2G004161] or LOC100501810 [GRMZM2G062151] or LOC103646156 [GRMZM2G078373] or LOC100501810 [GRMZM2G062151] or AC210173.4_FG005 or LOC100501810 [GRMZM2G062151] or GRMZM2G012966 or AC209987.4_FG002 or LOC103635008 [GRMZM2G075161] or AC209987.4_FG002 or LOC100194166 [GRMZM2G159353] or AC209987.4_FG002 or LOC103636404 [GRMZM2G470442] or AC209987.4_FG002 or LOC100384722 [GRMZM2G143235] or AC209987.4_FG002 or LOC100193331 [GRMZM2G103773] or AC209987.4_FG002 or LOC100281654 [GRMZM2G140915] or AC209987.4_FG002 or GRMZM2G058925 or AC209987.4_FG002 or LOC100280087 [GRMZM2G015542] or AC209987.4_FG002 or LOC103638801 [GRMZM2G013956] or AC209987.4_FG002 or LOC103632819 [GRMZM2G431288] or AC209987.4_FG002 or GRMZM2G013357 or AC209987.4_FG002 or LOC100193602 [GRMZM2G057086] or AC209987.4_FG002 or LOC100272666 [GRMZM2G012391] or AC209987.4_FG002 or LOC100126887 [GRMZM2G167986] or AC209987.4_FG002 or LOC100501739 [GRMZM2G013082] or AC209987.4_FG002 or LOC100273063 [GRMZM2G070109] or AC209987.4_FG002 or LOC100273463 [GRMZM2G350020] or AC209987.4_FG002 or AC205536.3_FG003 or AC209987.4_FG002 or LOC100191305 [GRMZM2G004161] or AC209987.4_FG002 or LOC103646156 [GRMZM2G078373] or AC209987.4_FG002 or AC210173.4_FG005 or AC209987.4_FG002 or GRMZM2G012966 or LOC103635008 [GRMZM2G075161] or LOC100194166 [GRMZM2G159353] or LOC103635008 [GRMZM2G075161] or LOC103636404 [GRMZM2G470442] or LOC103635008 [GRMZM2G075161] or LOC100384722 [GRMZM2G143235] or LOC103635008 [GRMZM2G075161] or LOC100193331 [GRMZM2G103773] or LOC103635008 [GRMZM2G075161] or LOC100281654 [GRMZM2G140915] or LOC103635008 [GRMZM2G075161] or GRMZM2G058925 or LOC103635008 [GRMZM2G075161] or LOC100280087 [GRMZM2G015542] or LOC103635008 [GRMZM2G075161] or LOC103638801 [GRMZM2G013956] or LOC103635008 [GRMZM2G075161] or LOC103632819 [GRMZM2G431288] or LOC103635008 [GRMZM2G075161] or GRMZM2G013357 or LOC103635008 [GRMZM2G075161] or LOC100193602 [GRMZM2G057086] or LOC103635008 [GRMZM2G075161] or LOC100272666 [GRMZM2G012391] or LOC103635008 [GRMZM2G075161] or LOC100126887 [GRMZM2G167986] or LOC103635008 [GRMZM2G075161] or LOC100501739 [GRMZM2G013082] or LOC103635008 [GRMZM2G075161] or LOC100273063 [GRMZM2G070109] or LOC103635008 [GRMZM2G075161] or LOC100273463 [GRMZM2G350020] or LOC103635008 [GRMZM2G075161] or AC205536.3_FG003 or LOC103635008 [GRMZM2G075161] or LOC100191305 [GRMZM2G004161] or LOC103635008 [GRMZM2G075161] or LOC103646156 [GRMZM2G078373] or LOC103635008 [GRMZM2G075161] or AC210173.4_FG005 or LOC103635008 [GRMZM2G075161] or GRMZM2G012966 or LOC100194166 [GRMZM2G159353] or LOC103636404 [GRMZM2G470442] or LOC100194166 [GRMZM2G159353] or LOC100384722 [GRMZM2G143235] or LOC100194166 [GRMZM2G159353] or LOC100193331 [GRMZM2G103773] or LOC100194166 [GRMZM2G159353] or LOC100281654 [GRMZM2G140915] or LOC100194166 [GRMZM2G159353] or GRMZM2G058925 or LOC100194166 [GRMZM2G159353] or LOC100280087 [GRMZM2G015542] or LOC100194166 [GRMZM2G159353] or LOC103638801 [GRMZM2G013956] or LOC100194166 [GRMZM2G159353] or LOC103632819 [GRMZM2G431288] or LOC100194166 [GRMZM2G159353] or GRMZM2G013357 or LOC100194166 [GRMZM2G159353] or LOC100193602 [GRMZM2G057086] or LOC100194166 [GRMZM2G159353] or LOC100272666 [GRMZM2G012391] or LOC100194166 [GRMZM2G159353] or LOC100126887 [GRMZM2G167986] or LOC100194166 [GRMZM2G159353] or LOC100501739 [GRMZM2G013082] or LOC100194166 [GRMZM2G159353] or LOC100273063 [GRMZM2G070109] or LOC100194166 [GRMZM2G159353] or LOC100273463 [GRMZM2G350020] or LOC100194166 [GRMZM2G159353] or AC205536.3_FG003 or LOC100194166 [GRMZM2G159353] or LOC100191305 [GRMZM2G004161] or LOC100194166 [GRMZM2G159353] or LOC103646156 [GRMZM2G078373] or LOC100194166 [GRMZM2G159353] or AC210173.4_FG005 or LOC100194166 [GRMZM2G159353] or GRMZM2G012966 or LOC103636404 [GRMZM2G470442] or LOC100384722 [GRMZM2G143235] or LOC103636404 [GRMZM2G470442] or LOC100193331 [GRMZM2G103773] or LOC103636404 [GRMZM2G470442] or LOC100281654 [GRMZM2G140915] or LOC103636404 [GRMZM2G470442] or GRMZM2G058925 or LOC103636404 [GRMZM2G470442] or LOC100280087 [GRMZM2G015542] or LOC103636404 [GRMZM2G470442] or LOC103638801 [GRMZM2G013956] or LOC103636404 [GRMZM2G470442] or LOC103632819 [GRMZM2G431288] or LOC103636404 [GRMZM2G470442] or GRMZM2G013357 or LOC103636404 [GRMZM2G470442] or LOC100193602 [GRMZM2G057086] or LOC103636404 [GRMZM2G470442] or LOC100272666 [GRMZM2G012391] or LOC103636404 [GRMZM2G470442] or LOC100126887 [GRMZM2G167986] or LOC103636404 [GRMZM2G470442] or LOC100501739 [GRMZM2G013082] or LOC103636404 [GRMZM2G470442] or LOC100273063 [GRMZM2G070109] or LOC103636404 [GRMZM2G470442] or LOC100273463 [GRMZM2G350020] or LOC103636404 [GRMZM2G470442] or AC205536.3_FG003 or LOC103636404 [GRMZM2G470442] or LOC100191305 [GRMZM2G004161] or LOC103636404 [GRMZM2G470442] or LOC103646156 [GRMZM2G078373] or LOC103636404 [GRMZM2G470442] or AC210173.4_FG005 or LOC103636404 [GRMZM2G470442] or GRMZM2G012966 or LOC100384722 [GRMZM2G143235] or LOC100193331 [GRMZM2G103773] or LOC100384722 [GRMZM2G143235] or LOC100281654 [GRMZM2G140915] or LOC100384722 [GRMZM2G143235] or GRMZM2G058925 or LOC100384722 [GRMZM2G143235] or LOC100280087 [GRMZM2G015542] or LOC100384722 [GRMZM2G143235] or LOC103638801 [GRMZM2G013956] or LOC100384722 [GRMZM2G143235] or LOC103632819 [GRMZM2G431288] or LOC100384722 [GRMZM2G143235] or GRMZM2G013357 or LOC100384722 [GRMZM2G143235] or LOC100193602 [GRMZM2G057086] or LOC100384722 [GRMZM2G143235] or LOC100272666 [GRMZM2G012391] or LOC100384722 [GRMZM2G143235] or LOC100126887 [GRMZM2G167986] or LOC100384722 [GRMZM2G143235] or LOC100501739 [GRMZM2G013082] or LOC100384722 [GRMZM2G143235] or LOC100273063 [GRMZM2G070109] or LOC100384722 [GRMZM2G143235] or LOC100273463 [GRMZM2G350020] or LOC100384722 [GRMZM2G143235] or AC205536.3_FG003 or LOC100384722 [GRMZM2G143235] or LOC100191305 [GRMZM2G004161] or LOC100384722 [GRMZM2G143235] or LOC103646156 [GRMZM2G078373] or LOC100384722 [GRMZM2G143235] or AC210173.4_FG005 or LOC100384722 [GRMZM2G143235] or GRMZM2G012966 or LOC100193331 [GRMZM2G103773] or LOC100281654 [GRMZM2G140915] or LOC100193331 [GRMZM2G103773] or GRMZM2G058925 or LOC100193331 [GRMZM2G103773] or LOC100280087 [GRMZM2G015542] or LOC100193331 [GRMZM2G103773] or LOC103638801 [GRMZM2G013956] or LOC100193331 [GRMZM2G103773] or LOC103632819 [GRMZM2G431288] or LOC100193331 [GRMZM2G103773] or GRMZM2G013357 or LOC100193331 [GRMZM2G103773] or LOC100193602 [GRMZM2G057086] or LOC100193331 [GRMZM2G103773] or LOC100272666 [GRMZM2G012391] or LOC100193331 [GRMZM2G103773] or LOC100126887 [GRMZM2G167986] or LOC100193331 [GRMZM2G103773] or LOC100501739 [GRMZM2G013082] or LOC100193331 [GRMZM2G103773] or LOC100273063 [GRMZM2G070109] or LOC100193331 [GRMZM2G103773] or LOC100273463 [GRMZM2G350020] or LOC100193331 [GRMZM2G103773] or AC205536.3_FG003 or LOC100193331 [GRMZM2G103773] or LOC100191305 [GRMZM2G004161] or LOC100193331 [GRMZM2G103773] or LOC103646156 [GRMZM2G078373] or LOC100193331 [GRMZM2G103773] or AC210173.4_FG005 or LOC100193331 [GRMZM2G103773] or GRMZM2G012966 or LOC100281654 [GRMZM2G140915] or GRMZM2G058925 or LOC100281654 [GRMZM2G140915] or LOC100280087 [GRMZM2G015542] or LOC100281654 [GRMZM2G140915] or LOC103638801 [GRMZM2G013956] or LOC100281654 [GRMZM2G140915] or LOC103632819 [GRMZM2G431288] or LOC100281654 [GRMZM2G140915] or GRMZM2G013357 or LOC100281654 [GRMZM2G140915] or LOC100193602 [GRMZM2G057086] or LOC100281654 [GRMZM2G140915] or LOC100272666 [GRMZM2G012391] or LOC100281654 [GRMZM2G140915] or LOC100126887 [GRMZM2G167986] or LOC100281654 [GRMZM2G140915] or LOC100501739 [GRMZM2G013082] or LOC100281654 [GRMZM2G140915] or LOC100273063 [GRMZM2G070109] or LOC100281654 [GRMZM2G140915] or LOC100273463 [GRMZM2G350020] or LOC100281654 [GRMZM2G140915] or AC205536.3_FG003 or LOC100281654 [GRMZM2G140915] or LOC100191305 [GRMZM2G004161] or LOC100281654 [GRMZM2G140915] or LOC103646156 [GRMZM2G078373] or LOC100281654 [GRMZM2G140915] or AC210173.4_FG005 or LOC100281654 [GRMZM2G140915] or GRMZM2G012966 or GRMZM2G058925 or LOC100280087 [GRMZM2G015542] or GRMZM2G058925 or LOC103638801 [GRMZM2G013956] or GRMZM2G058925 or LOC103632819 [GRMZM2G431288] or GRMZM2G058925 or GRMZM2G013357 or GRMZM2G058925 or LOC100193602 [GRMZM2G057086] or GRMZM2G058925 or LOC100272666 [GRMZM2G012391] or GRMZM2G058925 or LOC100126887 [GRMZM2G167986] or GRMZM2G058925 or LOC100501739 [GRMZM2G013082] or GRMZM2G058925 or LOC100273063 [GRMZM2G070109] or GRMZM2G058925 or LOC100273463 [GRMZM2G350020] or GRMZM2G058925 or AC205536.3_FG003 or GRMZM2G058925 or LOC100191305 [GRMZM2G004161] or GRMZM2G058925 or LOC103646156 [GRMZM2G078373] or GRMZM2G058925 or AC210173.4_FG005 or GRMZM2G058925 or GRMZM2G012966 or LOC100280087 [GRMZM2G015542] or LOC103638801 [GRMZM2G013956] or LOC100280087 [GRMZM2G015542] or LOC103632819 [GRMZM2G431288] or LOC100280087 [GRMZM2G015542] or GRMZM2G013357 or LOC100280087 [GRMZM2G015542] or LOC100193602 [GRMZM2G057086] or LOC100280087 [GRMZM2G015542] or LOC100272666 [GRMZM2G012391] or LOC100280087 [GRMZM2G015542] or LOC100126887 [GRMZM2G167986] or LOC100280087 [GRMZM2G015542] or LOC100501739 [GRMZM2G013082] or LOC100280087 [GRMZM2G015542] or LOC100273063 [GRMZM2G070109] or LOC100280087 [GRMZM2G015542] or LOC100273463 [GRMZM2G350020] or LOC100280087 [GRMZM2G015542] or AC205536.3_FG003 or LOC100280087 [GRMZM2G015542] or LOC100191305 [GRMZM2G004161] or LOC100280087 [GRMZM2G015542] or LOC103646156 [GRMZM2G078373] or LOC100280087 [GRMZM2G015542] or AC210173.4_FG005 or LOC100280087 [GRMZM2G015542] or GRMZM2G012966 or LOC103638801 [GRMZM2G013956] or LOC103632819 [GRMZM2G431288] or LOC103638801 [GRMZM2G013956] or GRMZM2G013357 or LOC103638801 [GRMZM2G013956] or LOC100193602 [GRMZM2G057086] or LOC103638801 [GRMZM2G013956] or LOC100272666 [GRMZM2G012391] or LOC103638801 [GRMZM2G013956] or LOC100126887 [GRMZM2G167986] or LOC103638801 [GRMZM2G013956] or LOC100501739 [GRMZM2G013082] or LOC103638801 [GRMZM2G013956] or LOC100273063 [GRMZM2G070109] or LOC103638801 [GRMZM2G013956] or LOC100273463 [GRMZM2G350020] or LOC103638801 [GRMZM2G013956] or AC205536.3_FG003 or LOC103638801 [GRMZM2G013956] or LOC100191305 [GRMZM2G004161] or LOC103638801 [GRMZM2G013956] or LOC103646156 [GRMZM2G078373] or LOC103638801 [GRMZM2G013956] or AC210173.4_FG005 or LOC103638801 [GRMZM2G013956] or GRMZM2G012966 or LOC103632819 [GRMZM2G431288] or GRMZM2G013357 or LOC103632819 [GRMZM2G431288] or LOC100193602 [GRMZM2G057086] or LOC103632819 [GRMZM2G431288] or LOC100272666 [GRMZM2G012391] or LOC103632819 [GRMZM2G431288] or LOC100126887 [GRMZM2G167986] or LOC103632819 [GRMZM2G431288] or LOC100501739 [GRMZM2G013082] or LOC103632819 [GRMZM2G431288] or LOC100273063 [GRMZM2G070109] or LOC103632819 [GRMZM2G431288] or LOC100273463 [GRMZM2G350020] or LOC103632819 [GRMZM2G431288] or AC205536.3_FG003 or LOC103632819 [GRMZM2G431288] or LOC100191305 [GRMZM2G004161] or LOC103632819 [GRMZM2G431288] or LOC103646156 [GRMZM2G078373] or LOC103632819 [GRMZM2G431288] or AC210173.4_FG005 or LOC103632819 [GRMZM2G431288] or GRMZM2G012966 or GRMZM2G013357 or LOC100193602 [GRMZM2G057086] or GRMZM2G013357 or LOC100272666 [GRMZM2G012391] or GRMZM2G013357 or LOC100126887 [GRMZM2G167986] or GRMZM2G013357 or LOC100501739 [GRMZM2G013082] or GRMZM2G013357 or LOC100273063 [GRMZM2G070109] or GRMZM2G013357 or LOC100273463 [GRMZM2G350020] or GRMZM2G013357 or AC205536.3_FG003 or GRMZM2G013357 or LOC100191305 [GRMZM2G004161] or GRMZM2G013357 or LOC103646156 [GRMZM2G078373] or GRMZM2G013357 or AC210173.4_FG005 or GRMZM2G013357 or GRMZM2G012966 or LOC100193602 [GRMZM2G057086] or LOC100272666 [GRMZM2G012391] or LOC100193602 [GRMZM2G057086] or LOC100126887 [GRMZM2G167986] or LOC100193602 [GRMZM2G057086] or LOC100501739 [GRMZM2G013082] or LOC100193602 [GRMZM2G057086] or LOC100273063 [GRMZM2G070109] or LOC100193602 [GRMZM2G057086] or LOC100273463 [GRMZM2G350020] or LOC100193602 [GRMZM2G057086] or AC205536.3_FG003 or LOC100193602 [GRMZM2G057086] or LOC100191305 [GRMZM2G004161] or LOC100193602 [GRMZM2G057086] or LOC103646156 [GRMZM2G078373] or LOC100193602 [GRMZM2G057086] or AC210173.4_FG005 or LOC100193602 [GRMZM2G057086] or GRMZM2G012966 or LOC100272666 [GRMZM2G012391] or LOC100126887 [GRMZM2G167986] or LOC100272666 [GRMZM2G012391] or LOC100501739 [GRMZM2G013082] or LOC100272666 [GRMZM2G012391] or LOC100273063 [GRMZM2G070109] or LOC100272666 [GRMZM2G012391] or LOC100273463 [GRMZM2G350020] or LOC100272666 [GRMZM2G012391] or AC205536.3_FG003 or LOC100272666 [GRMZM2G012391] or LOC100191305 [GRMZM2G004161] or LOC100272666 [GRMZM2G012391] or LOC103646156 [GRMZM2G078373] or LOC100272666 [GRMZM2G012391] or AC210173.4_FG005 or LOC100272666 [GRMZM2G012391] or GRMZM2G012966 or LOC100126887 [GRMZM2G167986] or LOC100501739 [GRMZM2G013082] or LOC100126887 [GRMZM2G167986] or LOC100273063 [GRMZM2G070109] or LOC100126887 [GRMZM2G167986] or LOC100273463 [GRMZM2G350020] or LOC100126887 [GRMZM2G167986] or AC205536.3_FG003 or LOC100126887 [GRMZM2G167986] or LOC100191305 [GRMZM2G004161] or LOC100126887 [GRMZM2G167986] or LOC103646156 [GRMZM2G078373] or LOC100126887 [GRMZM2G167986] or AC210173.4_FG005 or LOC100126887 [GRMZM2G167986] or GRMZM2G012966 or LOC100501739 [GRMZM2G013082] or LOC100273063 [GRMZM2G070109] or LOC100501739 [GRMZM2G013082] or LOC100273463 [GRMZM2G350020] or LOC100501739 [GRMZM2G013082] or AC205536.3_FG003 or LOC100501739 [GRMZM2G013082] or LOC100191305 [GRMZM2G004161] or LOC100501739 [GRMZM2G013082] or LOC103646156 [GRMZM2G078373] or LOC100501739 [GRMZM2G013082] or AC210173.4_FG005 or LOC100501739 [GRMZM2G013082] or GRMZM2G012966 or LOC100273063 [GRMZM2G070109] or LOC100273463 [GRMZM2G350020] or LOC100273063 [GRMZM2G070109] or AC205536.3_FG003 or LOC100273063 [GRMZM2G070109] or LOC100191305 [GRMZM2G004161] or LOC100273063 [GRMZM2G070109] or LOC103646156 [GRMZM2G078373] or LOC100273063 [GRMZM2G070109] or AC210173.4_FG005 or LOC100273063 [GRMZM2G070109] or GRMZM2G012966 or LOC100273463 [GRMZM2G350020] or AC205536.3_FG003 or LOC100273463 [GRMZM2G350020] or LOC100191305 [GRMZM2G004161] or LOC100273463 [GRMZM2G350020] or LOC103646156 [GRMZM2G078373] or LOC100273463 [GRMZM2G350020] or AC210173.4_FG005 or LOC100273463 [GRMZM2G350020] or GRMZM2G012966 or AC205536.3_FG003 or LOC100191305 [GRMZM2G004161] or AC205536.3_FG003 or LOC103646156 [GRMZM2G078373] or AC205536.3_FG003 or AC210173.4_FG005 or AC205536.3_FG003 or GRMZM2G012966 or LOC100191305 [GRMZM2G004161] or LOC103646156 [GRMZM2G078373] or LOC100191305 [GRMZM2G004161] or AC210173.4_FG005 or LOC100191305 [GRMZM2G004161] or GRMZM2G012966 or LOC103646156 [GRMZM2G078373] or AC210173.4_FG005 or LOC103646156 [GRMZM2G078373] or GRMZM2G012966 or AC210173.4_FG005 or GRMZM2G012966 or LOC100383002 [GRMZM5G849107].